Path2Models BMID000000142149: Fatty acid biosynthesis
Organism: Helicobacter pylori Aklavik117
42 reactions and 10 genes.
The model assigns no subsystems; reactions are grouped by the KEGG pathway of their KEGG reaction, so a group may be only a fragment of its pathway. Arrows are two-way because the pipeline did not curate directions.

- H(+) + NADH(2-) + (2E)-Octadecenoyl-[acp] <-> Octadecanoyl-[acyl-carrier protein] + NAD(+) in the intracellular. R07765 (EC 1.3.1.93), encoded by HPAKL117_00970.
- H(+) + NADH(2-) + trans-Hexadec-2-enoyl-[acp] <-> NAD(+) + palmitoyl-[acyl-carrier protein] in the intracellular. Hexadecanoyl-[acyl-carrier protein]:malonyl-CoA C-acyltransferase(decarboxylating, oxoacyl- and enoyl-reducing) (EC 1.3.1.9, 2.3.1.86), encoded by HPAKL117_00970.
- CO(2) + 3-Oxostearoyl-[acp] + holo-[acyl-carrier protein] <-> carboxyacetyl-[acyl-carrier protein] + palmitoyl-[acyl-carrier protein] in the intracellular. R07762 (EC 2.3.1.179, 2.3.1.199, 2.3.1.41), encoded by HPAKL117_02635.
- H(+) + trans-Hexadec-2-enoyl-[acp] + NADPH <-> NADP(+) + palmitoyl-[acyl-carrier protein] in the intracellular. Hexadecanoyl-[acyl-carrier protein:malonyl-CoA C-acyltransferase(decarboxylating, oxoacyl- and enoyl-reducing and thioester-hydrolysing) (EC 1.3.1.10, 2.3.1.85), encoded by HPAKL117_00970.
- H(+) + 3-Oxostearoyl-[acp] + NADPH <-> 3-Hydroxyoctadecanoyl-[acp] + NADP(+) in the intracellular. R07763 (EC 1.1.1.100), encoded by HPAKL117_02645.
- H2O + (2E)-Octadecenoyl-[acp] <-> 3-Hydroxyoctadecanoyl-[acp] in the intracellular. R07764 (EC 4.2.1.134), encoded by HPAKL117_06565.
- H(+) + 3-oxopalmitoyl-[acyl-carrier protein] + NADPH <-> (3R)-3-Hydroxypalmitoyl-[acyl-carrier protein] + NADP(+) in the intracellular. (3R)-3-Hydroxypalmitoyl-[acyl-carrier-protein]:NADP+ oxidoreductase (EC 1.1.1.100, 2.3.1.85, 2.3.1.86), encoded by HPAKL117_02645.
- H2O + trans-Hexadec-2-enoyl-[acp] <-> (3R)-3-Hydroxypalmitoyl-[acyl-carrier protein] in the intracellular. (3R)-3-Hydroxypalmitoyl-[acyl-carrier-protein] hydro-lyase (EC 2.3.1.85, 2.3.1.86, 4.2.1.59, 4.2.1.61), encoded by HPAKL117_06565.
- H(+) + 3-Oxotetradecanoyl-[acp] + NADPH <-> (3R)-3-Hydroxytetradecanoyl-[acyl-carrier protein] + NADP(+) in the intracellular. (3R)-3-Hydroxytetradecanoyl-[acyl-carrier-protein]:NADP+ oxidoreductase (EC 1.1.1.100, 2.3.1.85, 2.3.1.86), encoded by HPAKL117_02645.
- H2O + trans-Tetradec-2-enoyl-[acp] <-> (3R)-3-Hydroxytetradecanoyl-[acyl-carrier protein] in the intracellular. (3R)-3-Hydroxypalmitoyl-[acyl-carrier-protein] hydro-lyase (EC 2.3.1.85, 2.3.1.86, 4.2.1.59, 4.2.1.61), encoded by HPAKL117_06565.
- H(+) + 3-Oxododecanoyl-[acp] + NADPH <-> (R)-3-Hydroxydodecanoyl-[acp] + NADP(+) in the intracellular. (3R)-3-Hydroxydodecanoyl-[acyl-carrier-protein]:NADP+ oxidoreductase (EC 1.1.1.100, 2.3.1.85, 2.3.1.86), encoded by HPAKL117_02645.
- H2O + trans-Dodec-2-enoyl-[acp] <-> (R)-3-Hydroxydodecanoyl-[acp] in the intracellular. (3R)-3-Hydroxybutanoyl-[acyl-carrier-protein] hydro-lyase (EC 2.3.1.85, 2.3.1.86, 4.2.1.58, 4.2.1.59, 4.2.1.60, 4.2.1.61), encoded by HPAKL117_06565.
- H(+) + 3-Oxodecanoyl-[acp] + NADPH <-> (3R)-3-Hydroxydecanoyl-[acyl-carrier protein] + NADP(+) in the intracellular. (3R)-3-Hydroxydecanoyl-[acyl-carrier-protein]:NADP+ oxidoreductase (EC 1.1.1.100, 2.3.1.85, 2.3.1.86), encoded by HPAKL117_02645.
- H2O + trans-Dec-2-enoyl-[acp] <-> (3R)-3-Hydroxydecanoyl-[acyl-carrier protein] in the intracellular. (3R)-3-Hydroxybutanoyl-[acyl-carrier-protein] hydro-lyase (EC 2.3.1.85, 2.3.1.86, 4.2.1.58, 4.2.1.59, 4.2.1.60, 4.2.1.61), encoded by HPAKL117_06565.
- H(+) + 3-Oxooctanoyl-[acp] + NADPH <-> (3R)-3-Hydroxyoctanoyl-[acyl-carrier protein] + NADP(+) in the intracellular. (3R)-3-Hydroxyoctanoyl-[acyl-carrier-protein]:NADP+ oxidoreductase (EC 1.1.1.100, 2.3.1.85, 2.3.1.86), encoded by HPAKL117_02645.
- H2O + trans-Oct-2-enoyl-[acp] <-> (3R)-3-Hydroxyoctanoyl-[acyl-carrier protein] in the intracellular. (3R)-3-Hydroxybutanoyl-[acyl-carrier-protein] hydro-lyase (EC 2.3.1.85, 2.3.1.86, 4.2.1.58, 4.2.1.59, 4.2.1.61), encoded by HPAKL117_06565.
- H(+) + 3-Oxohexanoyl-[acp] + NADPH <-> (R)-3-Hydroxyhexanoyl-[acp] + NADP(+) in the intracellular. (3R)-3-Hydroxyhexanoyl-[acyl-carrier-protein]:NADP+ oxidoreductase (EC 1.1.1.100, 2.3.1.85, 2.3.1.86), encoded by HPAKL117_02645.
- H2O + trans-Hex-2-enoyl-[acp] <-> (R)-3-Hydroxyhexanoyl-[acp] in the intracellular. (3R)-3-Hydroxybutanoyl-[acyl-carrier-protein] hydro-lyase (EC 2.3.1.85, 2.3.1.86, 4.2.1.58, 4.2.1.59), encoded by HPAKL117_06565.
- H(+) + acetoacetyl-[acyl-carrier protein] + NADPH <-> NADP(+) + (3R)-3-Hydroxybutanoyl-[acyl-carrier protein] in the intracellular. (3R)-3-Hydroxybutanoyl-[acyl-carrier protein]:NADP+ oxidoreductase (EC 1.1.1.100, 2.3.1.85, 2.3.1.86), encoded by HPAKL117_02645.
- H2O + But-2-enoyl-[acyl-carrier protein] <-> (3R)-3-Hydroxybutanoyl-[acyl-carrier protein] in the intracellular. (3R)-3-Hydroxybutanoyl-[acyl-carrier-protein] hydro-lyase (EC 4.2.1.58, 4.2.1.59), encoded by HPAKL117_06565.
- H(+) + trans-Tetradec-2-enoyl-[acp] + NADPH <-> NADP(+) + myristoyl-[acyl-carrier protein] in the intracellular. Tetradecanoyl-[acyl-carrier protein]:malonyl-CoA C-acyltransferase(decarboxylating, oxoacyl- and enoyl-reducing and thioester-hydrolysing) (EC 1.3.1.10, 2.3.1.85), encoded by HPAKL117_00970.
- CO(2) + 3-oxopalmitoyl-[acyl-carrier protein] + holo-[acyl-carrier protein] <-> carboxyacetyl-[acyl-carrier protein] + myristoyl-[acyl-carrier protein] in the intracellular. Tetradecanoyl-[acyl-carrier protein]:malonyl-[acyl-carrier-protein] C-acyltransferase (decarboxylating) (EC 2.3.1.179, 2.3.1.180, 2.3.1.41, 2.3.1.85, 2.3.1.86), encoded by HPAKL117_02635.
- acetyl-[acyl-carrier protein] + carboxyacetyl-[acyl-carrier protein] <-> acetoacetyl-[acyl-carrier protein] + CO(2) + holo-[acyl-carrier protein] in the intracellular. Acyl-[acyl-carrier-protein]:malonyl-[acyl-carrier-protein] C-acyltransferase (decarboxylating) (EC 2.3.1.179, 2.3.1.180, 2.3.1.41, 2.3.1.85, 2.3.1.86), encoded by HPAKL117_01005 or HPAKL117_02635.
- CoA + acetyl-[acyl-carrier protein] <-> acetyl-CoA(4-) + holo-[acyl-carrier protein] in the intracellular. acetyl-CoA:[acyl-carrier-protein] S-acetyltransferase (EC 2.3.1.179, 2.3.1.180, 2.3.1.38, 2.3.1.41, 2.3.1.85, 2.3.1.86), encoded by HPAKL117_01005.
- CO(2) + 3-Oxotetradecanoyl-[acp] + holo-[acyl-carrier protein] <-> carboxyacetyl-[acyl-carrier protein] + a dodecanoyl-[acp] in the intracellular. dodecanoyl-[acyl-carrier-protein]:malonyl-[acyl-carrier-protein] C-acyltransferase (decarboxylating) (EC 2.3.1.179, 2.3.1.180, 2.3.1.41, 2.3.1.85, 2.3.1.86), encoded by HPAKL117_02635.
- H(+) + NADH(2-) + trans-Dodec-2-enoyl-[acp] <-> a dodecanoyl-[acp] + NAD(+) in the intracellular. Dodecanoyl-[acyl-carrier protein]:malonyl-CoA C-acyltransferase(decarboxylating, oxoacyl- and enoyl-reducing) (EC 1.3.1.9, 2.3.1.86), encoded by HPAKL117_00970.
- H(+) + trans-Dodec-2-enoyl-[acp] + NADPH <-> NADP(+) + a dodecanoyl-[acp] in the intracellular. Dodecanoyl-[acyl-carrier protein]: malonyl-CoA C-acyltransferase(decarboxylating, oxoacyl- and enoyl-reducing and thioester-hydrolysing) (EC 1.3.1.10, 2.3.1.85), encoded by HPAKL117_00970.
- H(+) + trans-Dec-2-enoyl-[acp] + NADPH <-> decanoyl-[acyl-carrier protein] + NADP(+) in the intracellular. Decanoyl-[acyl-carrier protein]:malonyl-CoA C-acyltransferase(decarboxylating, oxoacyl- and enoyl-reducing and thioester-hydrolysing) (EC 1.3.1.10, 2.3.1.85), encoded by HPAKL117_00970.
- CO(2) + 3-Oxododecanoyl-[acp] + holo-[acyl-carrier protein] <-> decanoyl-[acyl-carrier protein] + carboxyacetyl-[acyl-carrier protein] in the intracellular. Decanoyl-[acyl-carrier protein]:malonyl-[acyl-carrier-protein] C-acyltransferase (decarboxylating) (EC 2.3.1.179, 2.3.1.180, 2.3.1.41, 2.3.1.85, 2.3.1.86), encoded by HPAKL117_02635.
- H(+) + NADH(2-) + trans-Dec-2-enoyl-[acp] <-> decanoyl-[acyl-carrier protein] + NAD(+) in the intracellular. Decanoyl-[acyl-carrier protein]:malonyl-CoA C-acyltransferase(decarboxylating, oxoacyl- and enoyl-reducing) (EC 1.3.1.9, 2.3.1.86), encoded by HPAKL117_00970.
- H(+) + NADH(2-) + trans-Tetradec-2-enoyl-[acp] <-> myristoyl-[acyl-carrier protein] + NAD(+) in the intracellular. Tetradecanoyl-[acyl-carrier protein]:malonyl-CoA C-acyltransferase(decarboxylating, oxoacyl- and enoyl-reducing) (EC 1.3.1.9, 2.3.1.86), encoded by HPAKL117_00970.
- H(+) + NADH(2-) + trans-Oct-2-enoyl-[acp] <-> NAD(+) + octanoyl-[acyl-carrier protein] in the intracellular. Octanoyl-[acyl-carrier protein]:malonyl-CoA C-acyltransferase(decarboxylating, oxoacyl- and enoyl-reducing) (EC 1.3.1.9, 2.3.1.86), encoded by HPAKL117_00970.
- H(+) + NADH(2-) + trans-Hex-2-enoyl-[acp] <-> Hexanoyl-[acp] + NAD(+) in the intracellular. Hexanoyl-[acyl-carrier protein]:malonyl-CoA C-acyltransferase(decarboxylating, oxoacyl- and enoyl-reducing) (EC 1.3.1.9, 2.3.1.86), encoded by HPAKL117_00970.
- CO(2) + 3-Oxooctanoyl-[acp] + holo-[acyl-carrier protein] <-> carboxyacetyl-[acyl-carrier protein] + Hexanoyl-[acp] in the intracellular. hexanoyl-[acyl-carrier protein]:malonyl-[acyl-carrier-protein] C-acyltransferase (decarboxylating) (EC 2.3.1.179, 2.3.1.180, 2.3.1.41, 2.3.1.85, 2.3.1.86), encoded by HPAKL117_02635.
- H(+) + trans-Hex-2-enoyl-[acp] + NADPH <-> Hexanoyl-[acp] + NADP(+) in the intracellular. Hexanoyl-[acyl-carrier protein]:oxoacyl- and enoyl-reducing and thioester-hydrolysing) (EC 1.3.1.10, 2.3.1.85), encoded by HPAKL117_00970.
- H(+) + trans-Oct-2-enoyl-[acp] + NADPH <-> NADP(+) + octanoyl-[acyl-carrier protein] in the intracellular. Octanoyl-[acyl-carrier protein]:malonyl-CoA C-acyltransferase(decarboxylating, oxoacyl- and enoyl-reducing and thioester-hydrolysing) (EC 1.3.1.10, 2.3.1.85), encoded by HPAKL117_00970.
- H(+) + But-2-enoyl-[acyl-carrier protein] + NADPH <-> Butyryl-[acp] + NADP(+) in the intracellular. Butyryl-[acyl-carrier protein]:malonyl-CoA C-acyltransferase(decarboxylating, oxoacyl- and enoyl-reducing and thioester-hydrolysing) (EC 1.3.1.10), encoded by HPAKL117_00970.
- CO(2) + 3-Oxohexanoyl-[acp] + holo-[acyl-carrier protein] <-> carboxyacetyl-[acyl-carrier protein] + Butyryl-[acp] in the intracellular. butyryl-[acyl-carrier protein]:malonyl-[acyl-carrier-protein] C-acyltransferase (decarboxylating) (EC 2.3.1.179, 2.3.1.180, 2.3.1.41, 2.3.1.85, 2.3.1.86), encoded by HPAKL117_02635.
- H(+) + NADH(2-) + But-2-enoyl-[acyl-carrier protein] <-> Butyryl-[acp] + NAD(+) in the intracellular. Butyryl-[acyl-carrier protein]:malonyl-CoA C-acyltransferase(decarboxylating, oxoacyl- and enoyl-reducing) (EC 1.3.1.9, 2.3.1.86), encoded by HPAKL117_00970.
- CO(2) + 3-Oxodecanoyl-[acp] + holo-[acyl-carrier protein] <-> carboxyacetyl-[acyl-carrier protein] + octanoyl-[acyl-carrier protein] in the intracellular. Octanoyl-[acyl-carrier protein]:malonyl-[acyl-carrier-protein] C-acyltransferase (decarboxylating) (EC 2.3.1.179, 2.3.1.180, 2.3.1.41, 2.3.1.85, 2.3.1.86), encoded by HPAKL117_02635.
- CoA + carboxyacetyl-[acyl-carrier protein] <-> malonyl-CoA(5-) + holo-[acyl-carrier protein] in the intracellular. Malonyl-CoA:[acyl-carrier-protein] S-malonyltransferase (EC 2.3.1.0, 2.3.1.39, 2.3.1.85, 2.3.1.86), encoded by HPAKL117_00435.
- H(+) + malonyl-CoA(5-) + ADP + phosphate <-> acetyl-CoA(4-) + ATP + bicarbonate in the intracellular. Acetyl-CoA:carbon-dioxide ligase (ADP-forming) (EC 6.4.1.2), encoded by HPAKL117_02630 or HPAKL117_04550 or HPAKL117_05065 or HPAKL117_05070.